One subsystem of AGORA2 Lactobacillus crispatus JV V01, a genome-scale metabolic model of Lactobacillus crispatus JV V01, version 2.01: 6 reactions and 10 genes.
Reactions are grouped by the subsystem they have in other AGORA2 strains.

- Citrate => Acetate + Oxaloacetate in the cytoplasm. Citrate Lyase (EC 4.1.3.6), encoded by HMPREF0506_RS07175 or HMPREF0506_RS07180 or HMPREF0506_RS07170.
- ITP(3-) + Oxaloacetate => CO2 + IDP(3-) + Phosphoenolpyruvate in the cytoplasm. ITP oxaloacetate carboxy lyase adding ITP phosphoenolpyruvate forming, irreversible, encoded by HMPREF0506_RS06650.
- ATP + Oxaloacetate => ADP + CO2 + Phosphoenolpyruvate in the cytoplasm. phosphoenolpyruvate carboxykinase (EC 4.1.1.49), encoded by HMPREF0506_RS09240.
- Fumarate + Ubiquinol-8 => Ubiquinone-8 + Succinate in the cytoplasm. fumarate reductase (EC 1.3.99.1), no gene assigned.
- FAD + Succinate <=> FADH2 + Fumarate in the cytoplasm. succinate dehydrogenase (EC 1.3.5.2), encoded by HMPREF0506_RS08910 or HMPREF0506_RS07135 or HMPREF0506_RS01570 or HMPREF0506_RS01560.
- Fumarate + H2O <=> L-malate in the cytoplasm. Fumarase (EC 4.2.1.2), encoded by 491076.4.1427_36.peg.

Genes: HMPREF0506_RS07175, HMPREF0506_RS07180, HMPREF0506_RS07170, 491076.4.1427_36.peg, HMPREF0506_RS06650, HMPREF0506_RS09240, HMPREF0506_RS08910, HMPREF0506_RS07135, HMPREF0506_RS01570, HMPREF0506_RS01560

Subsystem: Citric acid cycle